AGORA2 Enterococcus faecium C68: Pyrimidine synthesis
Organism: Enterococcus faecium C68
22 reactions and 17 genes.

- 2 ATP + L-glutamine + Water + Bicarbonate → 2 ADP + Carbamoyl phosphate + L-glutamate + 2 proton + hydrogenphosphate in the cytosol. Carbamoyl-Phosphate Synthase (Glutamine-Hydrolysing) (EC 6.3.5.5), encoded by 565664.3.1561_4.peg or 565664.3.1562_1.peg. Rhea 18636; KEGG R00575; MetaNetX MNXR96485.
- L-aspartate + Carbamoyl phosphate → N-Carbamoyl-L-aspartate + proton + hydrogenphosphate in the cytosol. aspartate carbamoyltransferase (EC 2.1.3.2), encoded by 565664.3.1559_5.peg. Rhea 20016; KEGG R01397; MetaNetX MNXR96080.
- (S)-dihydroorotate + Water ⇌ N-Carbamoyl-L-aspartate + proton in the cytosol. Dihydroorotase (EC 3.5.2.3), encoded by 565664.3.1560_6.peg. Rhea 24299; KEGG R01993; MetaNetX MNXR97428.
- ATP + L-glutamine + Water + UTP → ADP + CTP + L-glutamate + 2 proton + hydrogenphosphate in the cytosol. CTP Synthase (Glutamine) (EC 6.3.4.2), encoded by 565664.3.532_19.peg. Rhea 26429; KEGG R00573; MetaNetX MNXR96945.
- (S)-dihydroorotate + Fumarate → Orotate + Succinate in the cytosol. Fumarate dependent DHORD (EC 1.3.98.1), encoded by 565664.3.1634_9.peg.
- Orotate + 5-Phospho-alpha-D-ribose 1-diphosphate → Orotidine 5-phosphate + Diphosphate in the cytosol. Orotidine-5-phosphate pyrophosphate phosphoribosyltransferase (EC 2.4.2.10), encoded by 565664.3.1567_13.peg. MetaNetX MNXR69599.
- proton + Orotidine 5-phosphate → Carbon dioxide + UMP in the cytosol. Orotidine-5-Phosphate Decarboxylase (EC 4.1.1.23), encoded by 565664.3.1566_14.peg. Rhea 11599; KEGG R00965; MetaNetX MNXR102190.
- ATP + Uridine → ADP + proton + UMP in the cytosol. Uridine Kinase (ATP:Uridine) (EC 2.7.1.213, 2.7.1.48), encoded by EFXG_RS01995 or udk. KEGG R00964; MetaNetX MNXR105162.
- Cytidine + dCTP → CMP + dCDP + proton in the cytosol. cytidine kinase (dCTP:Cytidine) (EC 2.7.1.48), encoded by EFXG_RS01995. MetaNetX MNXR73903.
- Cytidine + dUTP → CMP + dUDP + proton in the cytosol. cytidine kinase (dUTP:Cytidine) (EC 2.7.1.48), encoded by EFXG_RS01995. MetaNetX MNXR73904.
- Cytidine + dATP → CMP + dADP + proton in the cytosol. cytidine kinase (dATP:Cytidine) (EC 2.7.1.48), encoded by EFXG_RS01995. MetaNetX MNXR59265.
- Cytidine + dGTP → CMP + dGDP + proton in the cytosol. cytidine kinase (dGTP:Cytidine) (EC 2.7.1.48), encoded by EFXG_RS01995. MetaNetX MNXR73843.
- Cytidine + dTTP → CMP + dTDP + proton in the cytosol. cytidine kinase (dTTP:Cytidine) (EC 2.7.1.48), encoded by EFXG_RS01995. MetaNetX MNXR73844.
- GTP + Uridine → GDP + proton + UMP in the cytosol. uridine kinase (GTP:Uridine) (EC 2.7.1.48), encoded by EFXG_RS01995 or udk. KEGG R00968; MetaNetX MNXR105163.
- ITP(3-) + Uridine → proton + IDP(3-) + UMP in the cytosol. uridine kinase (ITP:Uridine) (EC 2.7.1.48), encoded by EFXG_RS01995 or udk. KEGG R00970; MetaNetX MNXR105164.
- Uridine + UTP → proton + UDP + UMP in the cytosol. uridine kinase (UTP:Uridine) (EC 2.7.1.48), encoded by EFXG_RS01995. MetaNetX MNXR73712.
- dCTP + Uridine → dCDP + proton + UMP in the cytosol. uridine kinase (dCTP:Uridine) (EC 2.7.1.48), encoded by EFXG_RS01995. MetaNetX MNXR73895.
- dUTP + Uridine → dUDP + proton + UMP in the cytosol. uridine kinase (dUTP:Uridine) (EC 2.7.1.48), encoded by EFXG_RS01995. MetaNetX MNXR73896.
- dATP + Uridine → dADP + proton + UMP in the cytosol. uridine kinase (dATP:Uridine) (EC 2.7.1.48), encoded by EFXG_RS01995. MetaNetX MNXR59266.
- dGTP + Uridine → dGDP + proton + UMP in the cytosol. uridine kinase (dGTP:Uridine) (EC 2.7.1.48), encoded by EFXG_RS01995. MetaNetX MNXR73814.
- dTTP + Uridine → dTDP + proton + UMP in the cytosol. uridine kinase (dTTP:Uridine) (EC 2.7.1.48), encoded by EFXG_RS01995. MetaNetX MNXR73845.
- alpha-D-Ribose 5-phosphate + uracil ⇌ Water + Pseudouridine 5-phosphate in the cytosol. yUMP synthetase (EC 4.2.1.70), encoded by (EFXG_RS05350 and EFXG_RS01555) or (unknown gene and (EFXG_RS08335 or E6A31_RS05080) and unknown gene and EFXG_RS07020 and unknown gene and (EFXG_RS01985 or EFXG_RS13670)). MetaNetX MNXR70083.